# phospholipid biosynthesis CL(15:0cyclo/18:1(9Z)/15:0cyclo/14:0) (PW001161)

Organism: Escherichia coli K-12 MG1655
Source: ECMDB

## Reactions of these enzymes among the pathway's metabolites
1. Dihydroxyacetone phosphate + Hydrogen Ion + NADPH => NADP + Glycerol 3-phosphate; enzyme: Glycerol-3-phosphate dehydrogenase [NAD(P)+] (gpsA)
2. DG(19:1(9Z)/18:1(9Z)/0:0) + Hydrogen Ion + Cytidine triphosphate => Pyrophosphate + CDP-DG(19:1(9Z)/18:1(9Z)); enzyme: Phosphatidate cytidylyltransferase (cdsA)
3. CDP-DG(19:1(9Z)/18:1(9Z)) + Glycerol 3-phosphate => Hydrogen Ion + Cytidine monophosphate + PGP(18:1(9Z)/18:1(9Z)); enzyme: CDP-diacylglycerol--glycerol-3-phosphate 3-phosphatidyltransferase (pgsA)
4. CDP-DG(19:1(9Z)/18:1(9Z)) + Glycerol 3-phosphate => PGP(14:0/14:0) + Cytidine monophosphate + Hydrogen Ion; enzyme: CDP-diacylglycerol--glycerol-3-phosphate 3-phosphatidyltransferase (pgsA)
5. Water + PGP(14:0/14:0) => Phosphate + PG(15:0/14:0(3-OH)); enzyme: Phosphatidylglycerophosphatase A (pgpA), Phosphatidylglycerophosphatase B (pgpB)
6. Hydrogen Ion + PS(18:1(9Z)/16:0) => Carbon dioxide + PE(18:1(9Z)/15:0); enzyme: Phosphatidylserine decarboxylase proenzyme (psd)

## Proteins
1-acyl-sn-glycerol-3-phosphate acyltransferase (plsC, b3018, P26647); Acyl carrier protein (acpP, b1094, P0A6A8); CDP-diacylglycerol--glycerol-3-phosphate 3-phosphatidyltransferase (pgsA, b1912, P0ABF8); CDP-diacylglycerol--serine O-phosphatidyltransferase (pssA, b2585, P23830); Cardiolipin synthase C (clsC, b1046, P75919); Glycerol-3-phosphate acyltransferase (plsB, b4041, P0A7A7); Glycerol-3-phosphate dehydrogenase [NAD(P)+] (gpsA, b3608, P0A6S7); Phosphatidate cytidylyltransferase (cdsA, b0175, P0ABG1); Phosphatidylglycerophosphatase A (pgpA, b0418, P18200); Phosphatidylglycerophosphatase B (pgpB, b1278, P0A924); Phosphatidylserine decarboxylase proenzyme (psd, b4160, P0A8K1)

## Metabolites
CDP-DG(19:1(9Z)/18:1(9Z)); CL(15:0cyclo/18:1(9Z)/15:0cyclo/14:0); Carbon dioxide; Coenzyme A; Cytidine monophosphate; Cytidine triphosphate; DG(19:1(9Z)/18:1(9Z)/0:0); Dihydroxyacetone phosphate; Ethanolamine; Glycerol 3-phosphate; Hydrogen ion; L-Serine; LPA(18:1(9Z)/0:0); NADP; NADPH; Octadecenoyl-CoA (N-C18:1CoA); PE(18:1(9Z)/15:0); PG(15:0/14:0(3-OH)); PGP(14:0/14:0); PGP(18:1(9Z)/18:1(9Z)); PS(18:1(9Z)/16:0); PS(19:iso/18:1(9Z)); Phosphate; Pyrophosphate; Stearoyl-CoA; Water